One subsystem of 2702.176 (emmamglass/bacterialvaginosis_interactions), a genome-scale metabolic model of Gardnerella vaginalis: 35 reactions and 33 genes.
The model file names no subsystems; reactions are grouped by the subsystem or pathway that their identifiers have in BiGG, VMH, KEGG or MetaCyc, so a group may be only a fragment of its pathway.
Gene identifiers with a prefix, such as gvh:HMPREF9231_0072, appear to be sequence matches in KEGG and can belong to other species.

reaction | equation | compartment | EC | gene rule | PMID
Dctp Deaminase | dCTP + H2O + H+ <=> dUTP + NH3 | cytosol | 3.5.4.13 | gvh:HMPREF9231_0072 | -
Dutp Pyrophosphatase | H2O + dUTP => dUMP + PPi + 2 H+ | cytosol | 3.6.1.19, 3.6.1.23 | gvg:HMPREF0421_20624 or cst:CLOST_0588 or gvh:HMPREF9231_1158 | -
5'-Nucleotidase (Dump) | H2O + dUMP => Deoxyuridine + Phosphate | cytosol | 3.1.3.5 | bih:BIP78_1623 | -
deoxyuridine:orthophosphate 2-deoxy-D-ribosyltransferase | Phosphate + Deoxyuridine <=> Uracil + deoxyribose-1-phosphate | cytosol | 2.4.2.1, 2.4.2.23, 2.4.2.3 | psyt:DSAG12_03462 | -
UMP diphosphorylase | Uracil + PRPP => PPi + UMP + H+ | cytosol | 2.4.2.9 | gvg:HMPREF0421_20089 | -
Ump Kinase | ATP + H+ + UMP <=> ADP + UDP | cytosol | 2.7.4.14, 2.7.4.22, 2.7.4.4 | gvg:HMPREF0421_20809 or ske:Sked_19860 | -
Rxnqt-4150 | H2O + UMP => Uridine + Phosphate | cytosol | 3.1.3.5 | bih:BIP78_1623 | -
Uridine:Phosphate Alpha-D-Ribosyltransferase | Phosphate + Uridine <=> Uracil + Ribose 1-phosphate | cytosol | 2.4.2.2, 2.4.2.3 | psyt:DSAG12_03462 | -
dCTP:uridine 5'-phosphotransferase | Uridine + dCTP <=> H+ + UMP + dCDP | cytosol | 2.7.1.48 | - | -
2'-Deoxycytidine diphosphate:oxidized-thioredoxin 2'-oxidoreductase | CDP + trdrd <=> dCDP + H2O + trdox | cytosol | 1.17.4.1 | mev:Metev_0772 or gvg:HMPREF0421_21333 or gvg:HMPREF0421_21332 | -
Cytidylate Kinase | ATP + H+ + dCMP <=> ADP + dCDP | cytosol | 2.7.4.14, 2.7.4.25 | ske:Sked_19860 | -
Thioredoxin Reductase (Nadph) | trdox + NADPH + H+ <=> trdrd + NADP | cytosol | 1.6.4.5, 1.8.1.9 | tac:Ta0984 or cmr:Cycma_1744 or tsm:ASU32_13775 or gvg:HMPREF0421_20118 | -
2'-Deoxyuridine 5'-diphosphate:oxidized-thioredoxin | UDP + trdrd <=> dUDP + H2O + trdox | cytosol | 1.17.4.1 | mev:Metev_0772 or gvg:HMPREF0421_21333 or gvg:HMPREF0421_21332 | -
ATP:dUMP phosphotransferase | ATP + H+ + dUMP <=> ADP + dUDP | cytosol | 2.7.4.4, 2.7.4.9 | gvh:HMPREF9231_1283 | -
Atp:Dudp Phosphotransferase | ATP + dUDP <=> ADP + dUTP | cytosol | 2.7.4.6 | - | -
5,10-Methylenetetrahydrofolate:dUMP C-methyltransferase | 5-10-Methylenetetrahydrofolate + dUMP => dTMP + Dihydrofolate | cytosol | 2.1.1.45 | gvg:HMPREF0421_20547 | -
5'-nucleotidase (dTMP) | dTMP + H2O => Thymidine + Phosphate | cytosol | 3.1.3.35, 3.1.3.5 | bih:BIP78_1623 | -
Thymidylate Kinase | ATP + H+ + dTMP <=> dTDP + ADP | cytosol | 2.7.4.12, 2.7.4.13, 2.7.4.9 | gvh:HMPREF9231_1283 | -
ATP:dTDP phosphotransferase | ATP + dTDP <=> ADP + TTP | cytosol | 2.7.4.6 | - | -
CARBPSYN-RXN | L-Glutamine + H2CO3 + H2O + 2 ATP => Carbamoylphosphate + 2 ADP + Phosphate + L-Glutamate + 2 H+ | cytosol | 6.3.5.5 | gvg:HMPREF0421_20757 or haxi:HAALTHF_04080n or gvh:HMPREF9231_0806 | -
ASPCARBTRANS-RXN | L-Aspartate + Carbamoylphosphate => N-Carbamoyl-L-aspartate + Phosphate + H+ | cytosol | 2.1.3.2 | gvh:HMPREF9231_0816 | -
Dihydroorotase | H+ + N-Carbamoyl-L-aspartate <=> H2O + S-Dihydroorotate | cytosol | 3.5.2.3 | gvg:HMPREF0421_20749 | -
(S)-Dihydroorotate:Nad+ Oxidoreductase | S-Dihydroorotate + NAD <=> NADH + H+ + Orotate | cytosol | 1.3.1.14, 1.3.3.2 | gvg:HMPREF0421_20752 | -
OPRT | PPi + H+ + Orotidylic acid <=> Orotate + PRPP | cytosol | 2.4.2.10 | bla:BLA_0674 or gvh:HMPREF9231_0811 | -
(S)-dihydroorotate:quinone oxidoreductase | Chinone + S-Dihydroorotate <=> Quinol + Orotate | cytosol | 1.3.5.2 | gvh:HMPREF9231_1161 | -
ODCase | Orotidylic acid + H+ => CO2 + UMP | cytosol | 4.1.1.23 | gvh:HMPREF9231_0814 or gvh:HMPREF9231_0805 | -
5'-Nucleotidase (Dcmp) | dCMP + H2O => Deoxycytidine + Phosphate | cytosol | 3.1.3.-, 3.1.3.5 | bih:BIP78_1623 | -
Cytidine-5'-Monophosphate Phosphohydrolase | H2O + CMP => Cytidine + Phosphate | cytosol | 3.1.3.5, 3.1.3.91 | bih:BIP78_1623 | -
ATP:pseudouridine 5'-phosphotransferase | Pseudouridine + ATP <=> Pseudouridine 5'-phosphate + ADP + H+ | cytosol | 2.7.1.83 | gvg:HMPREF0421_21148 | -
Cytidine-5'-Monophosphate Phosphoribohydrolase | H2O + CMP <=> Cytosine + alpha-D-Ribose 5-phosphate | cytosol | 3.2.2.10 | prag:EKN56_03970 | -
Cytidylate Kinase | ATP + CMP + H+ <=> ADP + CDP | cytosol | 2.7.4.14, 2.7.4.25 | ske:Sked_19860 | -
P1,P4-Bis(5'-Uridyl)-Tetraphosphate Uridylohydrolase | UppppU + H2O => UTP + H+ + UMP | cytosol | 3.6.1.17 | pas:Pars_2202 | -
CTP aminohydrolase | CTP + H2O + H+ <=> NH3 + UTP | cytosol | 3.5.4.13 | gvh:HMPREF9231_0072 | -
CTP synthase | H2O + ATP + L-Glutamine + UTP => ADP + Phosphate + L-Glutamate + CTP + 2 H+ | cytosol | 6.3.4.2 | gvh:HMPREF9231_0452 | -
Utp:Ammonia Ligase (Adp-Forming) | ATP + NH3 + UTP => ADP + Phosphate + CTP + 2 H+ | cytosol | 6.3.4.2 | gvh:HMPREF9231_0452 | -

Genes: tac:Ta0984, cmr:Cycma_1744, tsm:ASU32_13775, gvg:HMPREF0421_20118, gvg:HMPREF0421_20089, gvh:HMPREF9231_0072, gvg:HMPREF0421_20757, haxi:HAALTHF_04080n, gvh:HMPREF9231_0806, gvh:HMPREF9231_0452, mev:Metev_0772, gvg:HMPREF0421_21333, gvg:HMPREF0421_21332, gvh:HMPREF9231_0814, gvh:HMPREF9231_0805, bla:BLA_0674, gvh:HMPREF9231_0811, gvh:HMPREF9231_0816, gvg:HMPREF0421_20624, cst:CLOST_0588, gvh:HMPREF9231_1158, gvg:HMPREF0421_20809, ske:Sked_19860, bih:BIP78_1623, gvg:HMPREF0421_20752, gvg:HMPREF0421_21148, gvh:HMPREF9231_1283, prag:EKN56_03970, gvg:HMPREF0421_20749, psyt:DSAG12_03462, gvh:HMPREF9231_1161, pas:Pars_2202, gvg:HMPREF0421_20547

Subsystem: Pyrimidine metabolism